Iron uptake and metabolism in an organism or community that the file does not name
Subsystem of SRR9220598.asm1 (Gibbons-Lab/2021_microbiome_course_data), a genome-scale metabolic model of an organism or community that the file does not name. It holds 11 reactions and 9 genes.
The model file names no subsystems; reactions are grouped by the subsystem or pathway that their identifiers have in BiGG, VMH, KEGG or MetaCyc, so a group may be only a fragment of its pathway.

- Iron(III) chelated carboxymycobactin T (R=8 carbon, final carbon is carboxyl group) [extracellular space] + H+ [periplasm] => Iron(III) chelated carboxymycobactin T (R=8 carbon, final carbon is carboxyl group) [periplasm] + H+ [cytosol]. Carboxymycobactin transport via ton system  extracellular, encoded by k141_89_14 and k141_89_15 and k141_90_27.
- ATP [cytosol] + Iron(III) chelated carboxymycobactin T (R=8 carbon, final carbon is carboxyl group) [periplasm] + H2O [cytosol] => ADP [cytosol] + Iron(III) chelated carboxymycobactin T (R=8 carbon, final carbon is carboxyl group) [cytosol] + H+ [cytosol] + Phosphate [cytosol]. Carboxymycobactin transport via ABC system  periplasm, encoded by k141_90_28 or (k141_41_70 and k141_45_256).
- Carboxymycobactin T (R=8 carbon, final carbon is carboxyl group) [cytosol] + H+ [periplasm] => Carboxymycobactin T (R=8 carbon, final carbon is carboxyl group) [periplasm] + H+ [cytosol]. Carboxymycobactin secretion  to periplasm, no gene assigned.
- Carboxymycobactin T (R=8 carbon, final carbon is carboxyl group) [periplasm] + H+ [periplasm] => Carboxymycobactin T (R=8 carbon, final carbon is carboxyl group) [extracellular space] + H+ [cytosol]. Carboxymycobactin secretion  to extracellular, no gene assigned.
- ATP [cytosol] + Fe(III)dicitrate [periplasm] + H2O [cytosol] => ADP [cytosol] + Fe(III)dicitrate [cytosol] + H+ [cytosol] + Phosphate [cytosol]. Iron transport from ferric dicitrate via ABC system  periplasm, encoded by k141_90_28 or (k141_41_70 and k141_45_256).
- 2 Citrate + Iron (Fe3+) <=> Fe(III)dicitrate in the cytosol. Ferric dicitrate chelation, spontaneous (no gene).
- 2 Fe(III)dicitrate + Reduced FMN => 4 Citrate + 2 Fe2+ + FMN C17H19N4O9P + 2 H+ in the cytosol. Ferric dicitrate reductase  fmn, encoded by k141_25_77.
- Ferrypyoverdine P putida KT2440 specific [extracellular space] + H+ [periplasm] => Ferrypyoverdine P putida KT2440 specific [periplasm] + H+ [cytosol]. Ferrypioverdine  Pputida specific  Ton dependent transport, encoded by k141_69_93 and k141_89_14 and k141_89_15.
- 2 Ferrypyoverdine P putida KT2440 specific + Reduced pyrroloquinoline-quinone <=> 2 Fe2+ + 2 H+ + Pyrroloquinoline-quinone + 2 Pyoverdine P putida specific in the periplasm. Ferrypyoverdine  dissociation reduction  Pputida specific, no gene assigned.
- ATP [cytosol] + H2O [cytosol] + Pyoverdine P putida specific [periplasm] => ADP [cytosol] + H+ [cytosol] + Phosphate [cytosol] + Pyoverdine P putida specific [extracellular space]. Pyoverdine export system, encoded by k141_67_144.
- Iron (Fe3+) + Pyoverdine P putida specific <=> Ferrypyoverdine P putida KT2440 specific in the extracellular space. Ferripyoverdine complex formation  P putida KT2440 specific, spontaneous (no gene).